585529.3 (emmamglass/ProbioticsAndWomensHealth): Fatty acid elongation
Organism: Corynebacterium genitalium ATCC 33030
14 reactions and 8 genes.
The model file names no subsystems; reactions are grouped by the subsystem or pathway that their identifiers have in BiGG, VMH, KEGG or MetaCyc, so a group may be only a fragment of its pathway.
Gene identifiers with a prefix, such as csan:E3227_06540, appear to be sequence matches in KEGG and can belong to other species.

reaction | equation | compartment | EC | gene rule | PMID
rxn34739_c: 3-Hydroxyacyl-Coa Dehydrogenase (C16:0) | 3-Oxopalmitoyl-CoA + NADH + H+ <=> (S)-3-Hydroxyhexadecanoyl-CoA + NAD | cytosol | 1.1.1.211, 1.1.1.35 | csan:E3227_06540 or cbw:RR42_s3042 | -
rxn34733_c: Enoyl-Coa Hydratase (C16:0) | (S)-3-Hydroxyhexadecanoyl-CoA <=> (2E)-Hexadecenoyl-CoA + H2O | cytosol | 4.2.1.17, 4.2.1.74 | cuv:CUREI_03920 or bly:A2T55_14510 or ccj:UL81_10155 or dex:HWD60_13890 | -
rxn34735_c: 3-Hydroxyacyl-Coa Dehydrogenase (C8:0) | 3-Oxooctanoyl-CoA + NADH + H+ <=> (S)-Hydroxyoctanoyl-CoA + NAD | cytosol | 1.1.1.211, 1.1.1.35 | csan:E3227_06540 or cbw:RR42_s3042 | -
rxn34729_c: Enoyl-Coa Hydratase (C8:0) | (S)-Hydroxyoctanoyl-CoA <=> (2E)-Octenoyl-CoA + H2O | cytosol | 4.2.1.17, 4.2.1.74 | cuv:CUREI_03920 or bly:A2T55_14510 or ccj:UL81_10155 or dex:HWD60_13890 | -
rxn34736_c: 3-Hydroxyacyl-Coa Dehydrogenase (C10:0) | 3-Oxodecanoyl-CoA + NADH + H+ <=> (S)-Hydroxydecanoyl-CoA + NAD | cytosol | 1.1.1.211, 1.1.1.35 | csan:E3227_06540 or cbw:RR42_s3042 | -
rxn34730_c: Enoyl-Coa Hydratase (C10:0) | (S)-Hydroxydecanoyl-CoA <=> (2E)-Decenoyl-CoA + H2O | cytosol | 4.2.1.17, 4.2.1.74 | cuv:CUREI_03920 or bly:A2T55_14510 or ccj:UL81_10155 or dex:HWD60_13890 | -
rxn34737_c: 3-Hydroxyacyl-Coa Dehydrogenase (C12:0) | 3-Oxododecanoyl-CoA + NADH + H+ <=> (S)-3-Hydroxydodecanoyl-CoA + NAD | cytosol | 1.1.1.211, 1.1.1.35 | csan:E3227_06540 or cbw:RR42_s3042 | -
rxn34731_c: Enoyl-Coa Hydratase (C12:0) | (S)-3-Hydroxydodecanoyl-CoA <=> (2E)-Dodecenoyl-CoA + H2O | cytosol | 4.2.1.17, 4.2.1.74 | cuv:CUREI_03920 or bly:A2T55_14510 or ccj:UL81_10155 or dex:HWD60_13890 | -
rxn34738_c: 3-Hydroxyacyl-Coa Dehydrogenase (C14:0) | 3-Oxotetradecanoyl-CoA + NADH + H+ <=> (S)-3-Hydroxytetradecanoyl-CoA + NAD | cytosol | 1.1.1.211, 1.1.1.35 | csan:E3227_06540 or cbw:RR42_s3042 | -
rxn34732_c: Enoyl-Coa Hydratase (C14:0) | (S)-3-Hydroxytetradecanoyl-CoA <=> (2E)-Tetradecenoyl-CoA + H2O | cytosol | 4.2.1.17, 4.2.1.74 | cuv:CUREI_03920 or bly:A2T55_14510 or ccj:UL81_10155 or dex:HWD60_13890 | -
rxn19980_c: Acetyl-Coa C-Acyltransferase, Putative / 3-Ketoacyl-Coa Thiolase, Putative | Butyryl-CoA + Acetyl-CoA <=> CoA + 3-Oxohexanoyl-CoA | cytosol | 2.3.1.16, 2.3.1.9 | csan:E3227_07350 or csan:E3227_06535 | -
rxn34734_c: 3-Hydroxyacyl-Coa Dehydrogenase (C6:0) | 3-Oxohexanoyl-CoA + NADH + H+ <=> (S)-Hydroxyhexanoyl-CoA + NAD | cytosol | 1.1.1.211, 1.1.1.35 | csan:E3227_06540 or cbw:RR42_s3042 | -
rxn34728_c: Enoyl-Coa Hydratase (C6:0) | (S)-Hydroxyhexanoyl-CoA <=> (2E)-Hexenoyl-CoA + H2O | cytosol | 4.2.1.-, 4.2.1.17, 4.2.1.74 | cuv:CUREI_03920 or bly:A2T55_14510 or ccj:UL81_10155 or dex:HWD60_13890 | -
rxn06216_c: (3S)-3-Hydroxyacyl-CoA hydro-lyase | (S)-3-Hydroxyacyl-CoA <=> trans-2-Enoyl-CoA + H2O | cytosol | 4.2.1.-, 4.2.1.134, 4.2.1.17 | dex:HWD60_13890 | -

Genes: csan:E3227_06540, cbw:RR42_s3042, cuv:CUREI_03920, bly:A2T55_14510, ccj:UL81_10155, dex:HWD60_13890, csan:E3227_07350, csan:E3227_06535